A KEGG organism pathway
Organism: Hydrogenophaga sp. BPS33 (Prokaryotes > Bacteria > Betaproteobacteria > Hydrogenophaga)
The steps and any description are KEGG's general ones. This genome's genes are matched to them by orthology.

Reaction sequence 1
(1) Oxaloacetate => Phosphoenolpyruvate. GTP + Oxaloacetate <=> GDP + Phosphoenolpyruvate + CO2 (R00431, EC 4.1.1.32). Catalysed by phosphoenolpyruvate carboxykinase (GTP): F9K07_01350. Alternatively: ITP + Oxaloacetate <=> IDP + Phosphoenolpyruvate + CO2 (R00726, EC 4.1.1.32). Catalysed by phosphoenolpyruvate carboxykinase (GTP): F9K07_01350.
(2) Phosphoenolpyruvate <=> 2-Phospho-D-glycerate. 2-Phospho-D-glycerate <=> Phosphoenolpyruvate + H2O (R00658, EC 4.2.1.11). Catalysed by enolase 1/2/3: F9K07_20000.
(3) 2-Phospho-D-glycerate <=> 3-Phospho-D-glycerate (R01518, EC 5.4.2.11). Catalysed by 2,3-bisphosphoglycerate-dependent phosphoglycerate mutase: gpmA (F9K07_24905); 2,3-bisphosphoglycerate-dependent phosphoglycerate mutase: F9K07_04505.
(4) 3-Phospho-D-glycerate <=> 3-Phospho-D-glyceroyl phosphate. ATP + 3-Phospho-D-glycerate <=> ADP + 3-Phospho-D-glyceroyl phosphate (R01512, EC 2.7.2.3). Catalysed by phosphoglycerate kinase: F9K07_28340.
(5) 3-Phospho-D-glyceroyl phosphate <=> D-Glyceraldehyde 3-phosphate. D-Glyceraldehyde 3-phosphate + Orthophosphate + NAD+ <=> 3-Phospho-D-glyceroyl phosphate + NADH + H+ (R01061, EC 1.2.1.12). Catalysed by glyceraldehyde 3-phosphate dehydrogenase (phosphorylating): gap (F9K07_29015).
(6) D-Glyceraldehyde 3-phosphate <=> Glycerone phosphate (R01015, EC 5.3.1.1). Catalysed by triosephosphate isomerase (TIM): F9K07_11270.
(7) Glycerone phosphate + D-Glyceraldehyde 3-phosphate <=> D-Fructose 1,6-bisphosphate. D-Fructose 1,6-bisphosphate <=> Glycerone phosphate + D-Glyceraldehyde 3-phosphate (R01068, EC 4.1.2.13). Catalysed by fructose-bisphosphate aldolase, class II: F9K07_03295.
(8) D-Fructose 1,6-bisphosphate => D-Fructose 6-phosphate. D-Fructose 1,6-bisphosphate + H2O <=> D-Fructose 6-phosphate + Orthophosphate (R00762, EC 3.1.3.11). Catalysed by fructose-1,6-bisphosphatase I: F9K07_22550.

Reaction sequence 2
(1) Pyruvate + Thiamin diphosphate => 2-(alpha-Hydroxyethyl)thiamine diphosphate. Pyruvate + Thiamin diphosphate <=> 2-(alpha-Hydroxyethyl)thiamine diphosphate + CO2 (R00014, EC 1.2.4.1). Catalysed by pyruvate dehydrogenase E1 component: mdeB (F9K07_11850), aceE (F9K07_13225).
(2) 2-(alpha-Hydroxyethyl)thiamine diphosphate + Enzyme N6-(lipoyl)lysine <=> [Dihydrolipoyllysine-residue acetyltransferase] S-acetyldihydrolipoyllysine + Thiamin diphosphate (R03270, EC 1.2.4.1). Catalysed by pyruvate dehydrogenase E1 component: mdeB, aceE.
(3) [Dihydrolipoyllysine-residue acetyltransferase] S-acetyldihydrolipoyllysine <=> Acetyl-CoA + Enzyme N6-(dihydrolipoyl)lysine. Acetyl-CoA + Enzyme N6-(dihydrolipoyl)lysine <=> CoA + [Dihydrolipoyllysine-residue acetyltransferase] S-acetyldihydrolipoyllysine (R02569, EC 2.3.1.12). Catalysed by pyruvate dehydrogenase E2 component (dihydrolipoyllysine-residue acetyltransferase): F9K07_02825, aceF (F9K07_13230), F9K07_15560.
  Alternative to steps 1-3: Pyruvate => Acetyl-CoA. Pyruvate + CoA + NAD+ <=> Acetyl-CoA + CO2 + NADH + H+ (R00209, EC 1.2.1.104). Catalysed by pyruvate dehydrogenase E1 component: mdeB, aceE; dihydrolipoyl dehydrogenase: lpdA (F9K07_02830), lpdA (F9K07_13235), lpdA (F9K07_13290); pyruvate dehydrogenase E2 component (dihydrolipoyllysine-residue acetyltransferase): F9K07_02825, aceF, F9K07_15560.
(4) Enzyme N6-(dihydrolipoyl)lysine <=> Enzyme N6-(lipoyl)lysine. Enzyme N6-(dihydrolipoyl)lysine + NAD+ <=> Enzyme N6-(lipoyl)lysine + NADH + H+ (R07618, EC 1.8.1.4). Catalysed by dihydrolipoyl dehydrogenase: lpdA.

Reaction sequence 3 (genes listed for only part of it)
(1) alpha-D-Glucose => alpha-D-Glucose 6-phosphate. ATP + alpha-D-Glucose <=> ADP + alpha-D-Glucose 6-phosphate (R01786, EC 2.7.1.2). Catalysed by glucokinase: glk (F9K07_04675).
(2) alpha-D-Glucose 6-phosphate <=> D-Fructose 6-phosphate (R13199, EC 5.3.1.9). Catalysed by glucose-6-phosphate isomerase: F9K07_20240.
(3) D-Fructose 6-phosphate => D-Fructose 1,6-bisphosphate. Reaction R00756 or R05805. No gene is listed for this step.
(4) D-Fructose 1,6-bisphosphate <=> Glycerone phosphate + D-Glyceraldehyde 3-phosphate. Reaction R01068 (F9K07_03295), as in step 7 of reaction sequence 1.
(5) Glycerone phosphate <=> D-Glyceraldehyde 3-phosphate. Reaction R01015 (F9K07_11270), as in step 6 of reaction sequence 1.
(6) D-Glyceraldehyde 3-phosphate <=> 3-Phospho-D-glyceroyl phosphate. Reaction R01061 (gap), as in step 5 of reaction sequence 1.
(7) 3-Phospho-D-glyceroyl phosphate <=> 3-Phospho-D-glycerate. Reaction R01512 (F9K07_28340), as in step 4 of reaction sequence 1.
(8) 3-Phospho-D-glycerate <=> 2-Phospho-D-glycerate. Reaction R01518 (gpmA, F9K07_04505), as in step 3 of reaction sequence 1.
(9) 2-Phospho-D-glycerate <=> Phosphoenolpyruvate. Reaction R00658 (F9K07_20000), as in step 2 of reaction sequence 1.
(10) Phosphoenolpyruvate => Pyruvate. ATP + Pyruvate <=> ADP + Phosphoenolpyruvate (R00200, EC 2.7.1.40). Catalysed by pyruvate kinase: pyk (F9K07_03310).

Further reactions
  alpha-D-Glucose <=> beta-D-Glucose (R01602, EC 5.1.3.3). Catalysed by aldose 1-epimerase: F9K07_09015.
  beta-D-Glucose => beta-D-Glucose 6-phosphate. ATP + beta-D-Glucose <=> ADP + beta-D-Glucose 6-phosphate (R01600, EC 2.7.1.2). Catalysed by glucokinase: glk.
  alpha-D-Glucose 6-phosphate <=> beta-D-Glucose 6-phosphate (R02739, EC 5.3.1.9). Catalysed by glucose-6-phosphate isomerase: F9K07_20240.
  alpha-D-Glucose 6-phosphate <=> beta-D-Fructose 6-phosphate (R02740, EC 5.3.1.9). Catalysed by glucose-6-phosphate isomerase: F9K07_20240.
  Pyruvate <=> Phosphoenolpyruvate. ATP + Pyruvate + H2O <=> AMP + Phosphoenolpyruvate + Orthophosphate (R00199, EC 2.7.9.2). Catalysed by pyruvate, water dikinase: ppsA (F9K07_18170).
  Acetyl-CoA => Acetate. ATP + Acetate + CoA <=> ADP + Acetyl-CoA + Orthophosphate (R00229, EC 6.2.1.13). Catalysed by acetate---CoA ligase (ADP-forming): F9K07_04575, F9K07_05250, F9K07_06175, F9K07_06210, F9K07_06725, F9K07_07110, F9K07_22790.
  Acetate => Acetyl-CoA. ATP + Acetate + CoA <=> AMP + Diphosphate + Acetyl-CoA (R00235, EC 6.2.1.1). Catalysed by acetyl-CoA synthetase: F9K07_02610, acs (F9K07_16990), F9K07_23000.
  Acetaldehyde <=> Acetate. Acetaldehyde + NAD+ + H2O <=> Acetate + NADH + H+ (R00710, EC 1.2.1.3). Catalysed by aldehyde dehydrogenase (NAD+): F9K07_06860, F9K07_21395; alcohol / (R,R)-butanediol / aldehyde dehydrogenase: F9K07_06530.
  Ethanol <=> Acetaldehyde. Ethanol + NAD+ <=> Acetaldehyde + NADH + H+ (R00754, EC 1.1.1.1). Catalysed by S-(hydroxymethyl)glutathione dehydrogenase / alcohol dehydrogenase: F9K07_24825; alcohol dehydrogenase, propanol-preferring: adhP (F9K07_15590); alcohol / (R,R)-butanediol / aldehyde dehydrogenase: F9K07_06530.

Name of this pathway: Glycolysis / Gluconeogenesis - Hydrogenophaga sp. BPS33
KEGG pathway hyn00010
Class: Metabolism > Carbohydrate metabolism

Glycolysis is the process of converting glucose into pyruvate and generating small amounts of ATP (energy) and NADH (reducing power). It is a central pathway that produces important precursor metabolites: six-carbon compounds of glucose-6P and fructose-6P and three-carbon compounds of glycerone-P, glyceraldehyde-3P, glycerate-3P, phosphoenolpyruvate, and pyruvate. Acetyl-CoA, another important precursor metabolite, is produced by oxidative decarboxylation of pyruvate. When the enzyme genes of this pathway are examined in completely sequenced genomes, the reaction steps of three-carbon compounds from glycerone-P to pyruvate form a conserved core module, which is found in almost all organisms and which sometimes contains operon structures in bacterial genomes. Gluconeogenesis is a synthesis pathway of glucose from noncarbohydrate precursors. It is essentially a reversal of glycolysis with minor variations of alternative paths.

Modules complete in this genome
  Glycolysis, core module involving three-carbon compounds (M00002)
  Gluconeogenesis, oxaloacetate => fructose-6P (M00003)
  Pyruvate oxidation, pyruvate => acetyl-CoA (M00307)
